One subsystem of phaeogem Thalassiosira pseudonana, a genome-scale metabolic model of Thalassiosira pseudonana: 9 reactions and 23 genes.

1. n-acetylornithine aminotransferase
   N-acetyl-L-ornithine + 2-oxoglutarate ⇌ L-glutamate + N-acetyl-L-glutamate 5-semialdehyde  (cytosol)
   Genes: (THAPSDRAFT_270136) or (THAPSDRAFT_2775 and THAPSDRAFT_27892) or (THAPSDRAFT_27892) or (THAPSDRAFT_260744)

2. n-acetyl-glutamate-gamma-semialdehyde dehydrogenase
   N-acetyl-L-glutamate 5-semialdehyde + NADP+ + phosphate ⇌ H+ + N-acetylglutamyl-phosphate + NADPH  (cytosol)
   Genes: (THAPSDRAFT_21290) or (THAPSDRAFT_36964) or (THAPSDRAFT_32577) or (THAPSDRAFT_30478)

3. ATP:N-acetyl-L-glutamate 5-phosphotransferase
   N-acetyl-L-glutamate + ATP ⇌ N-acetylglutamyl-phosphate + ADP  (cytosol)
   Genes: (THAPSDRAFT_36964) or (THAPSDRAFT_21978) or (THAPSDRAFT_21290) or (THAPSDRAFT_2779)

4. Acetyl-CoA:L-glutamate N-acetyltransferase
   L-glutamate + acetyl-CoA ⇌ H+ + N-acetyl-L-glutamate + coenzyme A  (cytosol)
   Genes: (THAPSDRAFT_2779) or (THAPSDRAFT_8830) or (THAPSDRAFT_38656 and THAPSDRAFT_36764 and THAPSDRAFT_30701 and THAPSDRAFT_263866) or (THAPSDRAFT_29075) or (THAPSDRAFT_21290)

5. CPSase
   2 ATP + L-glutamine + hydrogencarbonate + H2O → L-glutamate + carbamoyl phosphate + 2 ADP + phosphate + 2 H+  (cytosol)
   Genes: (THAPSDRAFT_22319) or (THAPSDRAFT_24248) or (THAPSDRAFT_40323) or (THAPSDRAFT_34595)

6. carbamoyl-phosphate:N2-acetyl-L-ornithine carbamoyltransferase
   N-acetyl-L-ornithine + carbamoyl phosphate ⇌ H+ + N-acetyl-L-citrulline + phosphate  (cytosol)
   Genes: THAPSDRAFT_997

7. N-acetyl-L-citrulline amidohydrolase
   N-acetyl-L-citrulline + H2O → L-citrulline + acetate  (cytosol)
   Genes: THAPSDRAFT_39315

8. ASSY
   L-aspartate + L-citrulline + ATP → H+ + L-arginino-succinate + diphosphate + AMP  (cytosol)
   Genes: THAPS_42719

9. argininosuccinate lyase
   L-arginino-succinate ⇌ L-arginine + fumarate  (cytosol)
   Genes: THAPSDRAFT_29075

Subsystem: L-arginine biosynthesis III (via N-acetyl-L-citrulline)